One subsystem of OGlcnModel (HelgeMonsson/MasterThesis), a genome-scale metabolic model of Escherichia coli str. K-12 substr. MG1655: 221 reactions and 186 genes (part 1 of 2).
The model file names no subsystems; reactions are grouped by the subsystem or pathway that their identifiers have in BiGG, VMH, KEGG or MetaCyc, so a group may be only a fragment of its pathway.

- 4-aminobenzoyl-glutamate + H2O ⇌ 4-Aminobenzoate + L-Glutamate in the cytosol. P-aminobenzoyl-glutamate hydrolase, encoded by abgB [b1337] and abgA [b1338].
- 4-Aminobenzoate + 6-hydroxymethyl-dihydropterin pyrophosphate → Dihydropteroate + Diphosphate in the cytosol. Dihydropteroate synthase (EC 2.5.1.15), encoded by folP [b3177].
- ATP + Dihydropteroate + L-Glutamate → ADP + 7,8-Dihydrofolate + H+ + Phosphate in the cytosol. Dihydrofolate synthase (EC 6.3.2.12, 6.3.2.17), encoded by folC [b2315].
- 7,8-Dihydrofolate + H+ + NADPH ⇌ NADP+ + 5,6,7,8-Tetrahydrofolate in the cytosol. Dihydrofolate reductase (EC 1.5.1.3), encoded by folM [b1606] or folA [b0048].
- ATP + L-Cysteine + L-Glutamate → ADP + Gamma-L-Glutamyl-L-cysteine + H+ + Phosphate in the cytosol. Gamma-glutamylcysteine synthetase (EC 6.3.2.2), encoded by gshA [b2688].
- ATP + Gamma-L-Glutamyl-L-cysteine + Glycine → ADP + Reduced glutathione + H+ + Phosphate in the cytosol. Glutathione synthetase (EC 6.3.2.3), encoded by gshB [b2947].
- Formaldehyde + Reduced glutathione ⇌ Hydroxymethylglutathione in the cytosol. Formaldehyde glutathione ligase (spontaneous) (EC 4.4.1.22), spontaneous (no gene).
- Hydroxymethylglutathione + NAD+ ⇌ S-Formylglutathione + H+ + NADH in the cytosol. Formaldehyde dehydrogenase (EC 1.1.1, 1.1.1.284), encoded by frmA [b0356].
- S-Formylglutathione + H2O → Formate + Reduced glutathione + H+ in the cytosol. S-Formylglutathione hydralase (EC 3.1.2.12), encoded by yeiG [b2154] or frmB [b0355].
- Oxidized glutathione + H+ + NADPH ⇌ 2 Reduced glutathione + NADP+ in the cytosol. Glutathione oxidoreductase (EC 1.8.1.7), encoded by gor [b3500].
- ATP + L-Glutamate + TRNA (Glu) → AMP + L-Glutamyl-tRNA(Glu) + Diphosphate in the cytosol. Glutamyl-tRNA synthetase (EC 6.1.1, 6.1.1.17, 6.1.1.24), encoded by gltX [b2400].
- L-Glutamyl-tRNA(Glu) + H+ + NADPH → L-Glutamate 1-semialdehyde + NADP+ + TRNA (Glu) in the cytosol. Glutamyl-tRNA reductase (EC 1.2.1.70), encoded by hemA [b1210].
- L-Glutamate 1-semialdehyde ⇌ 5-Amino-4-oxopentanoate in the cytosol. Glutamate-1-semialdehyde aminotransferase (EC 5.4.3.8), encoded by hemL [b0154].
- 2 5-Amino-4-oxopentanoate → 2 H2O + H+ + Porphobilinogen in the cytosol. Porphobilinogen synthase (EC 4.2.1.24), encoded by hemB [b0369].
- H2O + 4 Porphobilinogen → Hydroxymethylbilane + 4 Ammonium in the cytosol. Hydroxymethylbilane synthase (EC 2.5.1.61, 4.3.1.8), encoded by hemC [b3805].
- Hydroxymethylbilane → H2O + Uroporphyrinogen III in the cytosol. Uroporphyrinogen-III synthase (EC 4.2.1.75), encoded by hemD [b3804].
- 2 S-Adenosyl-L-methionine + Uroporphyrinogen III → 2 S-Adenosyl-L-homocysteine + Dihydrosirohydrochlorin + H+ in the cytosol. Uroporphyrinogen methyltransferase (EC 2.1.1.107), encoded by cysG [b3368].
- Dihydrosirohydrochlorin + NAD+ → H+ + NADH + Sirohydrochlorin in the cytosol. Sirohydrochlorin dehydrogenase (NAD) (EC 1.3.1.76), encoded by cysG [b3368].
- Fe2+ + Sirohydrochlorin → 3 H+ + Siroheme in the cytosol. Sirohydrochlorin ferrochelatase (EC 4.99.1.4), encoded by cysG [b3368].
- 4 H+ + Uroporphyrinogen III → 4 CO2 + Coproporphyrinogen III in the cytosol. Uroporphyrinogen decarboxylase (uroporphyrinogen III) (EC 4.1.1.37), encoded by hemE [b3997].
- Coproporphyrinogen III + 2 H+ + O2 → 2 CO2 + 2 H2O + Protoporphyrinogen IX in the cytosol. Coproporphyrinogen oxidase (O2 required) (EC 1.3.3.3), encoded by hemF [b2436].
- 1.5 O2 + Protoporphyrinogen IX → 3 H2O + Protoporphyrin in the cytosol. Protoporphyrinogen oxidase (aerobic) (EC 1.3.3.4), encoded by hemG [b3850].
- Fe2+ + Protoporphyrin → 2 H+ + Protoheme in the cytosol. Ferrochelatase (EC 4.99.1.1), encoded by hemH [b0475] or yfeX [b2431] or efeB [b1019].
- Farnesyl diphosphate + H2O + Protoheme → Heme O + Diphosphate in the cytosol. Heme O synthase (EC 2.5.1.-), encoded by cyoE [b0428].
- 3 Fumarate + Protoporphyrinogen IX → Protoporphyrin + 3 Succinate in the cytosol. Protoporphyrinogen oxidase (anaerobic) (EC 1.3.3.4), encoded by hemG [b3850].
- 2 S-Adenosyl-L-methionine + Coproporphyrinogen III → 2 CO2 + 2 5'-Deoxyadenosine + 2 L-Methionine + Protoporphyrinogen IX in the cytosol. Oxygen Independent coproporphyrinogen-III oxidase (EC 1.3.98.3, 1.3.99.22), encoded by hemN [b3867].
- 5'-Deoxyadenosine + H2O → 5'-deoxyribose + Adenine in the cytosol. 5'-deoxyadenosine nuclosidase, encoded by mtn [b0159].
- L-Glutamate + 2-Oxo-3-hydroxy-4-phosphobutanoate ⇌ 2-Oxoglutarate + O-Phospho-4-hydroxy-L-threonine in the cytosol. O-Phospho-4-hydroxy-L-threonine:2-oxoglutarate aminotransferase (EC 2.6.1.52), encoded by serC [b0907].
- 2-Oxoglutarate + H+ + Isochorismate → 2-succinyl-5-enolpyruvyl-6-hydroxy-3-cyclohexene-1-carboxylate + CO2 in the cytosol. 2-succinyl-5-enolpyruvyl-6-hydroxy-3-cyclohexene-1-carboxylate synthase (EC 2.2.1.9), encoded by menD [b2264].
- 2-succinyl-5-enolpyruvyl-6-hydroxy-3-cyclohexene-1-carboxylate → 2-Succinyl-6-hydroxy-2,4-cyclohexadiene-1-carboxylate + Pyruvate in the cytosol. 2-succinyl-6-hydroxy-2,4-cyclohexadiene 1-carboxylate synthase (EC 4.2.99.20), encoded by menH [b2263].
- 2-Succinyl-6-hydroxy-2,4-cyclohexadiene-1-carboxylate → H2O + O-Succinylbenzoate in the cytosol. O-succinylbenzoate-CoA synthase (EC 4.2.1.113), encoded by menC [b2261].
- ATP + CoA + O-Succinylbenzoate → AMP + Diphosphate + O-Succinylbenzoyl-CoA in the cytosol. O-succinylbenzoate-CoA ligase (EC 6.2.1.26), encoded by menE [b2260].
- H+ + O-Succinylbenzoyl-CoA → 1,4-dihydroxy-2-napthoyl-CoA + H2O in the cytosol. 1,4-dihydroxy-2-napthoyl-CoA synthase, encoded by menB [b2262].
- 1,4-dihydroxy-2-napthoyl-CoA + H2O → CoA + 1,4-Dihydroxy-2-naphthoate + H+ in the cytosol. 1,4-dihydroxy-2-napthoyl-CoA thioesterase, encoded by menI [b1686].
- 1,4-Dihydroxy-2-naphthoate + H+ + All-trans-Octaprenyl diphosphate → 2-Demethylmenaquinol 8 + CO2 + Diphosphate in the cytosol. 1,4-dihydroxy-2-naphthoate octaprenyltransferase (EC 2.5.1.74), encoded by menA [b3930].
- 2-Demethylmenaquinol 8 + S-Adenosyl-L-methionine → S-Adenosyl-L-homocysteine + H+ + Menaquinol 8 in the cytosol. S-adenosylmethione:2-demthylmenaquinole methyltransferase (menaquinone 8) (EC 2.1.1.163), encoded by ubiE [b3833].
- Glyceraldehyde 3-phosphate + H+ + Pyruvate → CO2 + 1-deoxy-D-xylulose 5-phosphate in the cytosol. 1-deoxy-D-xylulose 5-phosphate synthase (EC 2.2.1.7), encoded by dxs [b0420].
- 1-deoxy-D-xylulose 5-phosphate + H+ + NADPH → 2-C-methyl-D-erythritol 4-phosphate + NADP+ in the cytosol. 1-deoxy-D-xylulose reductoisomerase (EC 1.1.1.267), encoded by dxr [b0173].
- 2-C-methyl-D-erythritol 4-phosphate + CTP + H+ → 4-(cytidine 5'-diphospho)-2-C-methyl-D-erythritol + Diphosphate in the cytosol. 2-C-methyl-D-erythritol 4-phosphate cytidylyltransferase (EC 2.7.7.60), encoded by ispD [b2747].
- 4-(cytidine 5'-diphospho)-2-C-methyl-D-erythritol + ATP → 2-phospho-4-(cytidine 5'-diphospho)-2-C-methyl-D-erythritol + ADP + H+ in the cytosol. 4-(cytidine 5'-diphospho)-2-C-methyl-D-erythritol kinase (EC 2.7.1.148), encoded by ispE [b1208].
- 2-phospho-4-(cytidine 5'-diphospho)-2-C-methyl-D-erythritol → 2-C-methyl-D-erythritol 2,4-cyclodiphosphate + CMP in the cytosol. 2-C-methyl-D-erythritol 2,4-cyclodiphosphate synthase (EC 4.6.1.12), encoded by ispF [b2746].
- 2-C-methyl-D-erythritol 2,4-cyclodiphosphate + 2 Flavodoxin reduced + H+ → 2 Flavodoxin semi oxidized + 1-hydroxy-2-methyl-2-(E)-butenyl 4-diphosphate + H2O in the cytosol. 2C-methyl-D-erythritol 2,4 cyclodiphosphate dehydratase, encoded by (ispG [b2515] and fldB [b2895]) or (ispG [b2515] and fldA [b0684]).
- 1-hydroxy-2-methyl-2-(E)-butenyl 4-diphosphate + H+ + NADH → Dimethylallyl diphosphate + H2O + NAD+ in the cytosol. 1-hydroxy-2-methyl-2-(E)-butenyl 4-diphosphate reductase (dmpp) (EC 1.17.1.2), encoded by ispH [b0029].
- Dimethylallyl diphosphate + Isopentenyl diphosphate → Geranyl diphosphate + Diphosphate in the cytosol. Dimethylallyltranstransferase (EC 2.5.1.1), encoded by ispA [b0421].
- Geranyl diphosphate + Isopentenyl diphosphate → Farnesyl diphosphate + Diphosphate in the cytosol. Geranyltranstransferase (EC 2.5.1.10), encoded by ispA [b0421].
- Farnesyl diphosphate + 5 Isopentenyl diphosphate → All-trans-Octaprenyl diphosphate + 5 Diphosphate in the cytosol. Octaprenyl pyrophosphate synthase (EC 2.5.1.90), encoded by ispB [b3187].
- 4-Hydroxybenzoate + All-trans-Octaprenyl diphosphate → 3-Octaprenyl-4-hydroxybenzoate + Diphosphate in the cytosol. Hydroxybenzoate octaprenyltransferase (EC 2.5.1.39), encoded by ubiA [b4040].
- 3-Octaprenyl-4-hydroxybenzoate + H+ → 2-Octaprenylphenol + CO2 in the cytosol. Octaprenyl-hydroxybenzoate decarboxylase (EC 4.1.1.98), encoded by ubiD [b3843].
- 2-Octaprenylphenol + 2 ATP + 3 H2O + NAD+ → 2-Octaprenyl-6-hydroxyphenol + 2 ADP + 3 H+ + NADH + 2 Phosphate in the cytosol. 2-Octaprenylphenol hydroxylase (anaerobic), no gene assigned.
- 2-Octaprenyl-6-hydroxyphenol + S-Adenosyl-L-methionine → 2-Octaprenyl-6-methoxyphenol + S-Adenosyl-L-homocysteine + H+ in the cytosol. 2-octaprenyl-6-hydroxyphenol methylase (EC 2.1.1.222), encoded by ubiG [b2232].
- 2-Octaprenyl-6-methoxyphenol + H+ + NADPH + O2 → 2-Octaprenyl-6-methoxy-1,4-benzoquinol + H2O + NADP+ in the cytosol. 2-octaprenyl-6-methoxyphenol hydroxylase (NADPH), encoded by ubiH [b2907].
- 2-Octaprenyl-6-methoxy-1,4-benzoquinol + S-Adenosyl-L-methionine → 2-Octaprenyl-3-methyl-6-methoxy- 1,4-benzoquinol + S-Adenosyl-L-homocysteine + H+ in the cytosol. 2-Octaprenyl-6-methoxy-benzoquinol methylase (EC 2.1.1.201), encoded by ubiE [b3833].
- 2-Octaprenyl-3-methyl-6-methoxy- 1,4-benzoquinol + 2 ATP + 3 H2O + NAD+ → 2-Octaprenyl-3-methyl-5-hydroxy-6-methoxy-1,4-benzoquinol + 2 ADP + 3 H+ + NADH + 2 Phosphate in the cytosol. 2-Octaprenyl-3-methyl-6-methoxy-1,4-benzoquinol hydroxylase (anaerobic), no gene assigned.
- 2-Octaprenyl-3-methyl-5-hydroxy-6-methoxy-1,4-benzoquinol + S-Adenosyl-L-methionine → S-Adenosyl-L-homocysteine + H+ + Ubiquinol-8 in the cytosol. 3-Dimethylubiquinonol 3-methyltransferase (EC 2.1.1.64), encoded by ubiG [b2232].
- 2-Octaprenyl-3-methyl-6-methoxy- 1,4-benzoquinol + H+ + NADPH + O2 → 2-Octaprenyl-3-methyl-5-hydroxy-6-methoxy-1,4-benzoquinol + H2O + NADP+ in the cytosol. 2-Octaprenyl-3-methyl-6-methoxy-1,4-benzoquinol hydroxylase (NADPHl), encoded by ubiF [b0662].
- 2-Octaprenylphenol + H+ + NADPH + O2 → 2-Octaprenyl-6-hydroxyphenol + H2O + NADP+ in the cytosol. 2-Octaprenylphenol hydroxylase (NADPH), encoded by ubiI [b2906].
- Farnesyl diphosphate + 8 Isopentenyl diphosphate → 8 Diphosphate + Undecaprenyl diphosphate in the cytosol. Undecaprenyl diphosphate synthase (EC 2.5.1, 2.5.1.31, 2.5.1.), encoded by ispU [b0174].
- Isopentenyl diphosphate ⇌ Dimethylallyl diphosphate in the cytosol. Isopentenyl-diphosphate D-isomerase (EC 5.3.3.2), encoded by idi [b2889].
- 1-hydroxy-2-methyl-2-(E)-butenyl 4-diphosphate + H+ + NADH → H2O + Isopentenyl diphosphate + NAD+ in the cytosol. 1-hydroxy-2-methyl-2-(E)-butenyl 4-diphosphate reductase (ipdp) (EC 1.17.1.2), encoded by ispH [b0029].
- 1-deoxy-D-xylulose 5-phosphate + NAD+ + O-Phospho-4-hydroxy-L-threonine → CO2 + 2 H2O + H+ + NADH + Pyridoxine 5'-phosphate + Phosphate in the cytosol. Pyridoxine 5'-phosphate synthase, encoded by pdxJ [b2564] and pdxA [b0052].
- NAD+ + Pyridoxine 5'-phosphate → H+ + NADH + Pyridoxal 5'-phosphate in the cytosol. Pyridoxine 5'-phosphate oxidase (anaerboic, no gene assigned.
- D-Alanine + Pyridoxal 5'-phosphate → Pyridoxamine 5'-phosphate + Pyruvate in the cytosol. D-alanine transaminase, encoded by glyA [b2551] or ltaE [b0870].
- H2O + Pyridoxamine 5'-phosphate → Phosphate + Pyridoxamine in the cytosol. Hypothetical enyme (EC 3.1.3.74), no gene assigned.
- ATP + Pyridoxamine → ADP + H+ + Pyridoxamine 5'-phosphate in the cytosol. Pyridoxamine kinase (EC 2.7.1.35), encoded by pdxK [b2418].
- H2O + O2 + Pyridoxamine 5'-phosphate → Hydrogen peroxide + Ammonium + Pyridoxal 5'-phosphate in the cytosol. Pyridoxamine 5'-phosphate oxidase (EC 1.4.3.5), encoded by pdxH [b1638].
- L-Alanine + Pyridoxal 5'-phosphate → Pyridoxamine 5'-phosphate + Pyruvate in the cytosol. Alanine transaminase, encoded by ltaE [b0870] or glyA [b2551].
- H2O + Pyridoxal 5'-phosphate → Phosphate + Pyridoxal in the cytosol. Pyridoxal 5-phosphate phosphatase (EC 3.1.3.74), encoded by cof [b0446] or yigL [b3826] or ybhA [b0766] or umpH [b0675].
- ATP + Pyridoxal → ADP + H+ + Pyridoxal 5'-phosphate in the cytosol. Pyridoxal kinase (EC 2.7.1.35), encoded by pdxK [b2418] or pdxY [b1636].
- O2 + Pyridoxine 5'-phosphate → Hydrogen peroxide + Pyridoxal 5'-phosphate in the cytosol. Pyridoxine 5'-phosphate oxidase (EC 1.4.3.5), encoded by pdxH [b1638].
- H2O + Pyridoxine 5'-phosphate → Phosphate + Pyridoxine in the cytosol. Pyridoxine 5-phosphate phosphatase (EC 3.1.3.74), encoded by ybhA [b0766].
- ATP + Pyridoxine → ADP + H+ + Pyridoxine 5'-phosphate in the cytosol. Pyridoxine kinase (EC 2.7.1.35), encoded by pdxK [b2418].
- ATP + Dehydroglycine + 1-deoxy-D-xylulose 5-phosphate + H+ + IscS with bound sulfur + NADPH → 4-Methyl-5-(2-phosphoethyl)-thiazole + AMP + CO2 + 2 H2O + IscS sulfur acceptor protein + NADP+ + Diphosphate in the cytosol. Thiazole phosphate synthesis, encoded by thiI [b0423] and thiH [b3990] and iscS [b2530] and thiF [b3992] and thiS [b4407].
- 2-Methyl-4-amino-5-hydroxymethylpyrimidine diphosphate + 4-Methyl-5-(2-phosphoethyl)-thiazole + H+ → Diphosphate + Thiamin monophosphate in the cytosol. Thiamine-phosphate diphosphorylase (EC 2.5.1.3), encoded by thiE [b3993].
- ATP + Thiamin monophosphate → ADP + Thiamine diphosphate in the cytosol. Thiamine-phosphate kinase (EC 2.7.4.16), encoded by thiL [b0417].
- H2O + Thiamine diphosphate → H+ + Phosphate + Thiamin monophosphate in the cytosol. Thiamin pyrophosphatase (EC 3.6.1, 3.6.1.-, 3.6.1.15), encoded by nudJ [b1134].
- ADP + H+ + Thiamine diphosphate → Adenosine thiamine triphosphate + Phosphate in the cytosol. ThDP adenylyl transferase (EC 2.7.7), no gene assigned.
- L-Cysteine + IscS sulfur acceptor protein → L-Alanine + IscS with bound sulfur in the cytosol. ISC Cysteine desulfuration, encoded by iscS [b2530].
- L-Alanine + Pimeloyl-[acyl-carrier protein] → 8-Amino-7-oxononanoate + Acyl carrier protein + CO2 in the cytosol. 8-amino-7-oxononanoate synthase (EC 2.3.1.47), encoded by bioF [b0776].
- 8-Amino-7-oxononanoate + S-Adenosyl-L-methionine ⇌ S-Adenosyl-4-methylthio-2-oxobutanoate + 7,8-Diaminononanoate in the cytosol. Adenosylmethionine-8-amino-7-oxononanoate transaminase (EC 2.6.1.62), encoded by bioA [b0774].
- ATP + CO2 + 7,8-Diaminononanoate → ADP + Dethiobiotin + 3 H+ + Phosphate in the cytosol. Dethiobiotin synthase (EC 6.3.3.3), encoded by bioD [b0778].
- [2Fe-2S] iron-sulfur cluster + S-Adenosyl-L-methionine + Dethiobiotin → [2Fe-1S] desulfurated iron-sulfur cluster + Biotin + 5'-Deoxyadenosine + H+ + L-Methionine in the cytosol. Biotin synthase, encoded by bioB [b0775].
- [2Fe-1S] desulfurated iron-sulfur cluster + IscS with bound sulfur + IscU scaffold protein → 4 H+ + IscS sulfur acceptor protein + IscU with bound [2Fe-2S] cluster in the cytosol. ISC [2Fe-2S] regeneration, encoded by iscU [b2529] and iscS [b2530].
- FADH2 + 2 Fe2+ + 2 IscS with bound sulfur + IscU with bound [2Fe-2S] cluster → FAD + 6 H+ + 2 IscS sulfur acceptor protein + IscU with two bound [2Fe-2S] clusters in the cytosol. ISC [2Fe-2S] Synthesis II, encoded by iscS [b2530] and iscU [b2529].
- FADH2 + 2 H+ + IscU with two bound [2Fe-2S] clusters → FAD + IscU with bound [4Fe-4S] cluster in the cytosol. ISC [4Fe-4S] Reduction, encoded by iscU [b2529].
- 4 H+ + IscU with bound [4Fe-4S] cluster → [4Fe-4S] iron-sulfur cluster + IscU scaffold protein in the cytosol. ISC [4Fe-4S] Transfer, encoded by iscU [b2529] and iscA [b2528].
- 2 [4Fe-4S] iron-sulfur cluster + Hydrogen peroxide + 2 H+ → 2 [3Fe-4S] damaged iron-sulfur cluster + 2 Fe3+ + 2 H2O in the cytosol. Iron-sulfur cluster damage (peroxide, spontaneous), spontaneous (no gene).
- [3Fe-4S] damaged iron-sulfur cluster + Fe2+ → [4Fe-4S] iron-sulfur cluster in the cytosol. Iron-sulfur cluster repair, encoded by ytfE [b4209].
- 2 [4Fe-4S] iron-sulfur cluster + 2 H+ + 2 Nitric oxide → 2 [3Fe-4S] damaged iron-sulfur cluster + 2 Fe3+ + H2O + Nitrous oxide in the cytosol. Iron-sulfur cluster damage (nitrous oxide, spontaneous), spontaneous (no gene).
- FADH2 + 2 Fe3+ → FAD + 2 Fe2+ + 2 H+ in the cytosol. Fe(III) reduction, encoded by fre [b3844].
- FADH2 + 2 Fe2+ + 2 IscS with bound sulfur + IscU scaffold protein → FAD + 6 H+ + 2 IscS sulfur acceptor protein + IscU with bound [2Fe-2S] cluster in the cytosol. ISC [2Fe-2S] Synthesis, encoded by iscS [b2530] and iscU [b2529].
- 4 H+ + IscU with bound [2Fe-2S] cluster → [2Fe-2S] iron-sulfur cluster + IscU scaffold protein in the cytosol. ISC [2Fe-2S] Transfer, encoded by iscU [b2529] and iscA [b2528].
- ATP + FADH2 + 2 Fe2+ + H2O + SufBCD scaffold complex + 2 SufSE with bound sulfur → ADP + FAD + 7 H+ + Phosphate + SufBCD with bound [2Fe-2S] cluster + 2 SufSE sulfur acceptor complex in the cytosol. SUF [2Fe-2S] Synthesis, encoded by sufS [b1680] and sufB [b1683] and sufD [b1681] and sufC [b1682] and sufE [b1679].
- ATP + FADH2 + 2 Fe2+ + H2O + SufBCD with bound [2Fe-2S] cluster + 2 SufSE with bound sulfur → ADP + FAD + 7 H+ + Phosphate + SufBCD with two bound [2Fe-2S] clusters + 2 SufSE sulfur acceptor complex in the cytosol. SUF [2Fe-2S] Synthesis II, encoded by sufS [b1680] and sufB [b1683] and sufD [b1681] and sufC [b1682] and sufE [b1679].
- FADH2 + 2 H+ + SufBCD with two bound [2Fe-2S] clusters → FAD + SufBCD with bound [4Fe-4S] cluster in the cytosol. SUF [4Fe-4S] Reduction, encoded by sufC [b1682] and sufD [b1681] and sufB [b1683].
- 4 H+ + SufBCD with bound [4Fe-4S] cluster → [4Fe-4S] iron-sulfur cluster + SufBCD scaffold complex in the cytosol. SUF [4Fe-4S] Transfer, encoded by sufC [b1682] and sufD [b1681] and sufA [b1684] and sufB [b1683].
- [4Fe-4S] iron-sulfur cluster + 2 S-Adenosyl-L-methionine + H+ + NAD+ + Octanoate (protein bound) → [2Fe-2S] iron-sulfur cluster + 2 5'-Deoxyadenosine + 2 Fe2+ + Lipoate (protein bound) + 2 L-Methionine + NADH in the cytosol. Lipoate synthase, encoded by lipA [b0628].
- [2Fe-1S] desulfurated iron-sulfur cluster + ATP + H2O + SufBCD scaffold complex + SufSE with bound sulfur → ADP + 5 H+ + Phosphate + SufBCD with bound [2Fe-2S] cluster + SufSE sulfur acceptor complex in the cytosol. SUF [2Fe-2S] regeneration, encoded by sufS [b1680] and sufE [b1679] and sufC [b1682] and sufD [b1681] and sufB [b1683].
- 4 H+ + SufBCD with bound [2Fe-2S] cluster → [2Fe-2S] iron-sulfur cluster + SufBCD scaffold complex in the cytosol. SUF [2Fe-2S] Transfer, encoded by sufC [b1682] and sufD [b1681] and sufA [b1684] and sufB [b1683].
- L-Cysteine + SufSE sulfur acceptor complex → L-Alanine + SufSE with bound sulfur in the cytosol. SUF Cysteine desulfuration, encoded by sufS [b1680] and sufE [b1679].
- IscS with bound sulfur + MoaD Protein with bound AMP + NADH → AMP + IscS sulfur acceptor protein + MoaD Protein with thiocarboxylate + NAD+ in the cytosol. MoaD sulfuration (nadh, assumed), encoded by moaD [b0784] and iscS [b2530].
- Cyclic pyranopterin monophosphate + Copper + 2 MoaD Protein with thiocarboxylate → 5 H+ + 2 MoaD Protein with carboxylate + Molybdopterin in the cytosol. Molybdopterin synthase, encoded by moaE [b0785] and moaD [b0784].
- ATP + H+ + MoaD Protein with carboxylate → MoaD Protein with bound AMP + Diphosphate in the cytosol. Molybdopterin synthase sulfurylase, encoded by moeB [b0826].
- ATP + H+ + Molybdopterin → Adenylated molybdopterin + Diphosphate in the cytosol. Molybdopterin adenylyltransferase (EC 2.7.7.75), encoded by mog [b0009].
- Molybdenum cofactor + Adenylated molybdopterin → AMP + Bis-molybdenum cofactor + Copper in the cytosol. Bis-molybdenum cofactor synthase, encoded by moeA [b0827].
- Bis-molybdenum cofactor + GTP + H+ → Bis-molybdopterin mono-guanine dinucleotide + Diphosphate in the cytosol. Bis-molybdopterin guanine dinucleotide synthase (single GDP), encoded by mobA [b3857] or (mobA [b3857] and mobB [b3856]).

Subsystem: Cofactor and Prosthetic Group Biosynthesis